EMBL GEMs Bifidobacterium asteroides PRL2011: Cofactor and Prosthetic Group Biosynthesis
Organism: Bifidobacterium asteroides PRL2011
57 reactions and 39 genes.
The model file names no subsystems; reactions are grouped by the subsystem or pathway that their identifiers have in BiGG, VMH, KEGG or MetaCyc, so a group may be only a fragment of its pathway.

- 4-amino-4-deoxychorismate → 4-Aminobenzoate + H+ + Pyruvate in the cytosol. 4-aminobenzoate synthase (EC 4.1.3.38), encoded by WP_033511459.1.
- Glyceraldehyde 3-phosphate + H+ + Pyruvate → CO2 + 1-deoxy-D-xylulose 5-phosphate in the cytosol. 1-deoxy-D-xylulose 5-phosphate synthase (EC 2.2.1.7), encoded by WP_015022179.1.
- 1-deoxy-D-xylulose 5-phosphate + H+ + NADPH → 2-C-methyl-D-erythritol 4-phosphate + NADP+ in the cytosol. 1-deoxy-D-xylulose reductoisomerase (EC 1.1.1.267), encoded by WP_015021522.1.
- 2-C-methyl-D-erythritol 4-phosphate + CTP + H+ → 4-(cytidine 5'-diphospho)-2-C-methyl-D-erythritol + Diphosphate in the cytosol. 2-C-methyl-D-erythritol 4-phosphate cytidylyltransferase (EC 2.7.7.60), encoded by WP_015022418.1.
- 4-(cytidine 5'-diphospho)-2-C-methyl-D-erythritol + ATP → 2-phospho-4-(cytidine 5'-diphospho)-2-C-methyl-D-erythritol + ADP + H+ in the cytosol. 4-(cytidine 5'-diphospho)-2-C-methyl-D-erythritol kinase (EC 2.7.1.148), encoded by WP_015022680.1.
- 2-phospho-4-(cytidine 5'-diphospho)-2-C-methyl-D-erythritol → 2-C-methyl-D-erythritol 2,4-cyclodiphosphate + CMP in the cytosol. 2-C-methyl-D-erythritol 2,4-cyclodiphosphate synthase (EC 4.6.1.12), encoded by WP_015021963.1.
- 2-C-methyl-D-erythritol 2,4-cyclodiphosphate + NADH → 1-hydroxy-2-methyl-2-(E)-butenyl 4-diphosphate + H2O + NAD+ in the cytosol. 2C-methyl-D-erythritol 2,4 cyclodiphosphate dehydratase, encoded by WP_033511002.1.
- H+ + 1-hydroxy-2-methyl-2-(E)-butenyl 4-diphosphate + NADH → Dimethylallyl diphosphate + H2O + NAD+ in the cytosol. 1-hydroxy-2-methyl-2-(E)-butenyl 4-diphosphate reductase (dmpp) (EC 1.17.1.2), encoded by WP_015021607.1 or WP_015021959.1.
- Dimethylallyl diphosphate + Isopentenyl diphosphate → Geranyl diphosphate + Diphosphate in the cytosol. Dimethylallyltranstransferase (EC 2.5.1.1), no gene assigned.
- Geranyl diphosphate + Isopentenyl diphosphate → Farnesyl diphosphate + Diphosphate in the cytosol. Geranyltranstransferase (EC 2.5.1.10), no gene assigned.
- Farnesyl diphosphate + 5 Isopentenyl diphosphate → All-trans-Octaprenyl diphosphate + 5 Diphosphate in the cytosol. Octaprenyl pyrophosphate synthase (EC 2.5.1.90), encoded by WP_015021330.1 or WP_081580955.1.
- 1,4-Dihydroxy-2-naphthoate + All-trans-Octaprenyl diphosphate → 2-Demethylmenaquinone 8 + CO2 + H+ + Diphosphate in the cytosol. 1,4-dihydroxy-2-naphthoate octaprenyltransferase, encoded by WP_015022287.1.
- 2-Demethylmenaquinone 8 + S-Adenosyl-L-methionine → S-Adenosyl-L-homocysteine + H+ + Menaquinone 8 in the cytosol. S-adenosylmethione:2-demethylmenaquinone methyltransferase, no gene assigned.
- H+ + 1-hydroxy-2-methyl-2-(E)-butenyl 4-diphosphate + NADH → H2O + Isopentenyl diphosphate + NAD+ in the cytosol. 1-hydroxy-2-methyl-2-(E)-butenyl 4-diphosphate reductase (ipdp) (EC 1.17.1.2), encoded by WP_015021607.1 or WP_015021959.1.
- Chorismate → 4-Hydroxybenzoate + Pyruvate in the cytosol. Chorismate pyruvate lyase (EC 4.1.3.40), encoded by WP_015022601.1.
- ATP + Dihydropteroate + L-Glutamate → ADP + 7,8-Dihydrofolate + H+ + Phosphate in the cytosol. Dihydrofolate synthase (EC 6.3.2.17), encoded by WP_015021600.1.
- 7,8-Dihydrofolate + H+ + NADPH ⇌ NADP+ + 5,6,7,8-Tetrahydrofolate in the cytosol. Dihydrofolate reductase (EC 1.5.1.3), encoded by WP_015022275.1.
- GTP + H2O → 2-Amino-4-hydroxy-6-(erythro-1,2,3-trihydroxypropyl)dihydropteridine triphosphate + Formate + H+ in the cytosol. GTP cyclohydrolase I (EC 3.5.4.16), no gene assigned.
- 2-Amino-4-hydroxy-6-(erythro-1,2,3-trihydroxypropyl)dihydropteridine triphosphate + H2O → Dihydroneopterin monophosphate + H+ + Diphosphate in the cytosol. Dihydroneopterin triphosphate pyrophosphatase (EC 3.6.1.67), encoded by WP_015021950.1 or WP_015022683.1 or WP_033510923.1 or WP_081580932.1.
- Dihydroneopterin monophosphate + H2O → Dihydroneopterin + Phosphate in the cytosol. Dihydroneopterin monophosphate dephosphorylase (EC 3.6.1.-), encoded by WP_015022683.1 or WP_033510923.1.
- ATP + GTP → AMP + Guanosine 3'-diphosphate 5'-triphosphate + H+ in the cytosol. GTP diphosphokinase (EC 2.7.6.5), encoded by WP_015021674.1 or WP_081580954.1.
- Guanosine 3'-diphosphate 5'-triphosphate + H2O → H+ + Phosphate + Guanosine 3',5'-bis(diphosphate) in the cytosol. Guanosine-5'-triphosphate,3'-diphosphate diphosphatase (EC 3.6.1.40), encoded by WP_033511514.1.
- H2O + Guanosine 3',5'-bis(diphosphate) → GDP + Diphosphate in the cytosol. Guanosine-3',5'-bis(diphosphate) 3'-diphosphatase (EC 3.1.7.2), no gene assigned.
- 4-Methyl-5-(2-hydroxyethyl)-thiazole + ATP → 4-Methyl-5-(2-phosphoethyl)-thiazole + ADP + H+ in the cytosol. Hydroxyethylthiazole kinase (EC 2.7.1.50), no gene assigned.
- 2-Methyl-4-amino-5-hydroxymethylpyrimidine diphosphate + 4-Methyl-5-(2-phosphoethyl)-thiazole + H+ → Diphosphate + Thiamin monophosphate in the cytosol. Thiamine-phosphate diphosphorylase (EC 2.5.1.3), encoded by WP_015022019.1.
- ATP + Thiamin monophosphate → ADP + Thiamine diphosphate in the cytosol. Thiamine-phosphate kinase (EC 2.7.4.16), no gene assigned.
- 2 H2O + Thiamine diphosphate → H+ + 2 Phosphate + Thiamin in the cytosol. Acidphosphatase (EC 3.1.3.2), no gene assigned.
- 4-Amino-5-hydroxymethyl-2-methylpyrimidine + ATP → 4-Amino-2-methyl-5-phosphomethylpyrimidine + ADP + H+ in the cytosol. Hydroxymethylpyrimidine kinase (ATP) (EC 2.7.1.49), encoded by WP_015022019.1.
- 4-Amino-2-methyl-5-phosphomethylpyrimidine + ATP → 2-Methyl-4-amino-5-hydroxymethylpyrimidine diphosphate + ADP in the cytosol. Phosphomethylpyrimidine kinase (EC 2.7.4.7), encoded by WP_015022019.1.
- Chorismate ⇌ Isochorismate in the cytosol. Isochorismate synthase (EC 5.4.4.2), no gene assigned.
- 3-Methyl-2-oxobutanoate + H2O + 5,10-Methylenetetrahydrofolate → 2-Dehydropantoate + 5,6,7,8-Tetrahydrofolate in the cytosol. 3-methyl-2-oxobutanoate hydroxymethyltransferase (EC 2.1.2.11), no gene assigned.
- 2-Dehydropantoate + H+ + NADPH → NADP+ + (R)-Pantoate in the cytosol. 2-dehydropantoate 2-reductase (EC 1.1.1.169), encoded by WP_015021166.1 or WP_015022635.1.
- Beta-Alanine + ATP + (R)-Pantoate → AMP + H+ + (R)-Pantothenate + Diphosphate in the cytosol. Pantothenate synthase (EC 6.3.2.1), no gene assigned.
- ATP + (R)-Pantothenate → D-4'-Phosphopantothenate + ADP + H+ in the cytosol. Pantothenate kinase (EC 2.7.1.33), encoded by WP_015022212.1.
- H2O + NAD+ → AMP + 2 H+ + NMN in the cytosol. NAD diphosphatase (EC 3.6.1.9), encoded by WP_015021420.1 or WP_015022083.1.
- ATP + H+ + NMN → NAD+ + Diphosphate in the cytosol. Nicotinamide-nucleotide adenylyltransferase (EC 2.7.7.18), no gene assigned.
- ATP + NAD+ → ADP + H+ + NADP+ in the cytosol. NAD kinase (EC 2.7.1.23), encoded by WP_015021706.1.
- H2O + NAD+ → ADPribose + H+ + Nicotinamide in the cytosol. NAD nucleosidase (EC 3.5.1.-), no gene assigned.
- H2O + Nicotinamide → Nicotinate + Ammonium in the cytosol. Nicotinamidase (EC 3.5.1.19), encoded by WP_015021290.1.
- ATP + Deamino-NAD+ + Ammonium → AMP + H+ + NAD+ + Diphosphate in the cytosol. NAD synthase (nh3) (EC 6.3.1.5), encoded by WP_015021697.1.
- N-((R)-4-Phosphopantothenoyl)-L-cysteine + H+ → CO2 + Pantetheine 4'-phosphate in the cytosol. Phosphopantothenoylcysteine decarboxylase (EC 4.1.1.36), no gene assigned.
- ATP + H+ + Pantetheine 4'-phosphate → Dephospho-CoA + Diphosphate in the cytosol. Pantetheine-phosphate adenylyltransferase (EC 2.7.7.3), encoded by WP_015021381.1.
- ATP + Dephospho-CoA → ADP + CoA + H+ in the cytosol. Dephospho-CoA kinase (EC 2.7.1.24), encoded by WP_015021958.1.
- ATP + Riboflavin → ADP + FMN + H+ in the cytosol. Riboflavin kinase (EC 2.7.1.26), encoded by WP_015022319.1.
- ATP + FMN + H+ → FAD + Diphosphate in the cytosol. FMN adenylyltransferase (EC 2.7.7.2), encoded by WP_015022319.1.
- 2-Succinyl-6-hydroxy-2,4-cyclohexadiene-1-carboxylate → H2O + O-Succinylbenzoate in the cytosol. O-succinylbenzoate-CoA synthase (EC 4.2.1.113), encoded by WP_015021214.1.
- ATP + CoA + O-Succinylbenzoate → AMP + Diphosphate + O-Succinylbenzoyl-CoA in the cytosol. O-succinylbenzoate-CoA ligase (EC 6.2.1.26), no gene assigned.
- O-Succinylbenzoyl-CoA → CoA + 1,4-Dihydroxy-2-naphthoate in the cytosol. Naphthoate synthase (EC 4.1.3.36), no gene assigned.
- 4-Hydroxy-L-threonine + ATP → ADP + H+ + O-Phospho-4-hydroxy-L-threonine in the cytosol. 4-Hydroxy-L-threonine kinase (EC 2.7.1), no gene assigned.
- H2O + O-Phospho-4-hydroxy-L-threonine → 4-Hydroxy-L-threonine + Phosphate in the cytosol. 4-Hydroxy-L-threonine synthase (EC 4.2.3.1), encoded by WP_015021711.1.
- D-Alanine + Pyridoxal 5'-phosphate → Pyridoxamine 5'-phosphate + Pyruvate in the cytosol. D-alanine transaminase, no gene assigned.
- H2O + Pyridoxamine 5'-phosphate → Phosphate + Pyridoxamine in the cytosol. Hypothetical enyme (EC 3.1.3.74), encoded by WP_015021717.1.
- ATP + Pyridoxamine → ADP + H+ + Pyridoxamine 5'-phosphate in the cytosol. Pyridoxamine kinase (EC 2.7.1.35), no gene assigned.
- H2O + O2 + Pyridoxamine 5'-phosphate → Hydrogen peroxide + Ammonium + Pyridoxal 5'-phosphate in the cytosol. Pyridoxamine 5'-phosphate oxidase (EC 1.4.3.5), encoded by WP_015021847.1.
- Hydroxymethylglutathione + NAD+ ⇌ S-Formylglutathione + H+ + NADH in the cytosol. Formaldehyde dehydrogenase (EC 1.1.1, 1.1.1.284), encoded by WP_015021460.1.
- S-Formylglutathione + H2O → Formate + Reduced glutathione + H+ in the cytosol. S-Formylglutathione hydralase (EC 3.1.2.12), no gene assigned.
- Formaldehyde + Reduced glutathione ⇌ Hydroxymethylglutathione in the cytosol. Formaldehyde glutathione ligase (spontaneous) (EC 4.4.1.22), spontaneous (no gene).

Genes: WP_015021711.1, WP_033511459.1, WP_015022680.1, WP_015022601.1, WP_015022275.1, WP_015021600.1, WP_015022287.1, WP_015021607.1, WP_015021959.1, WP_015022683.1, WP_033510923.1, WP_015021950.1, WP_081580932.1, WP_015021958.1, WP_015021166.1, WP_015022635.1, WP_015021522.1, WP_015022179.1, WP_015021460.1, WP_015022319.1, WP_033511514.1, WP_015021674.1, WP_081580954.1, WP_015022019.1, WP_015021717.1, WP_033511002.1, WP_015021963.1, WP_015022418.1, WP_015021420.1, WP_015022083.1, WP_015021706.1, WP_015021697.1, WP_015021290.1, WP_015021330.1, WP_081580955.1, WP_015022212.1, WP_015021381.1, WP_015021847.1, WP_015021214.1